One subsystem of Zymoseptoria_tritici_st99ch_3d1_gca_900184105.ST99CH_3D1-O--79.24207427904297 (icakin/zt-temperature-prothioconazole), a genome-scale metabolic model of Zymoseptoria tritici: 6 reactions and 6 genes.
The model file names no subsystems; reactions are grouped by the subsystem or pathway that their identifiers have in BiGG, VMH, KEGG or MetaCyc, so a group may be only a fragment of its pathway.

- acetyl-CoA(4-) + L-homoserine zwitterion <=> O-acetyl-L-homoserine zwitterion + coenzyme A(4-) in the cytosol. Acetyl-CoA:L-homoserine O-acetyltransferase (2.3.1.31), encoded by SMR50175 or SMR49884.
- O-acetyl-L-homoserine zwitterion + hydrogen sulfide => acetate + H+ + L-homocysteine zwitterion in the cytosol. O-acetyl-L-homoserine:hydrogen sulfide S-(3-amino-3-carboxypropyl)transferase (2.5.1.49), encoded by SMR47567.
- S-adenosyl-L-methionine zwitterion + L-homocysteine zwitterion => S-adenosyl-L-homocysteine zwitterion + 2 H+ + L-methionine zwitterion in the cytosol. S-Adenosyl-L-methionine:L-homocysteine S-methyltransferase (2.1.1.10), encoded by SMR45304.
- S-adenosyl-L-homocysteine zwitterion + H2O + H+ <=> adenosine + L-homocysteine zwitterion in the cytosol. S-Adenosyl-L-homocysteine hydrolase (3.3.1.1), encoded by SMR45037.
- L-methionine zwitterion + (6S)-5,6,7,8-tetrahydrofolate <=> 5-methyltetrahydrofolate(2-) + L-homocysteine zwitterion in the cytosol. 5-Methyltetrahydrofolate:L-homocysteine S-methyltransferase (2.1.1.13), no gene assigned.
- 2-oxoglutarate + L-methionine zwitterion => 4-methylthio-2-oxobutanoate + L-glutamate in the cytosol. L-methionine:2-oxo-acid aminotransferase (EC 2.6.1.5, 2.6.1.57), encoded by SMR54885.

Genes: SMR45304, SMR50175, SMR49884, SMR47567, SMR54885, SMR45037

Subsystem: Cysteine and methionine metabolism